blankName (saracardoso/Metabolic_Models): genome-scale metabolic model of Homo sapiens
File 31_scrEXT001_Naive CD4 Tcells.xml.gz in the GitHub repository saracardoso/Metabolic_Models.

The model has 11894 reactions, 7131 metabolites and 3052 genes. Metabolites by compartment: cytosol 2708, extracellular 1599, mitochondria 817, endoplasmic reticulum 783, peroxisome 422, lysosome 395, Golgi apparatus 286, nucleus 120, inner mitochondria 1.

Subsystems (reactions, genes):
- Transport reactions: 4034, 586
- Exchange/demand reactions: 1497, 0
- Drug metabolism: 572, 55
- Fatty acid oxidation: 455, 65
- Peptide metabolism: 242, 0
- Bile acid biosynthesis: 230, 97
- Formation and hydrolysis of cholesterol esters: 173, 4
- Leukotriene metabolism: 169, 205
- Carnitine shuttle (endoplasmic reticular): 131, 7
- Xenobiotics metabolism: 122, 98
- Sphingolipid metabolism: 120, 134
- Nucleotide metabolism: 118, 159
- Arachidonic acid metabolism: 118, 107
- Carnitine shuttle (mitochondrial): 112, 8
- Phenylalanine, tyrosine and tryptophan biosynthesis: 106, 109
- Purine metabolism: 104, 138
- Glycerophospholipid metabolism: 94, 109
- Inositol phosphate metabolism: 87, 108
- N-glycan metabolism: 84, 69
- Keratan sulfate degradation: 76, 13
- Omega-3 fatty acid metabolism: 75, 53
- Glycerolipid metabolism: 74, 66
- Pyrimidine metabolism: 73, 75
- Steroid metabolism: 73, 92
- Fatty acid activation (cytosolic): 67, 17
- Arginine and proline metabolism: 65, 53
- Glycine, serine and threonine metabolism: 63, 50
- Retinol metabolism: 63, 99
- Fatty acid biosynthesis: 62, 22
- Acyl-CoA hydrolysis: 62, 8
- Estrogen metabolism: 62, 71
- Folate metabolism: 62, 18
- Prostaglandin biosynthesis: 61, 39
- Beta oxidation of even-chain fatty acids (mitochondrial): 59, 13
- Keratan sulfate biosynthesis: 59, 22
- Cholesterol metabolism: 57, 31
- Carnitine shuttle (cytosolic): 56, 3
- Fatty acid activation (endoplasmic reticular): 55, 11
- Tyrosine metabolism: 53, 40
- Miscellaneous: 53, 68
- Valine, leucine, and isoleucine metabolism: 52, 48
- Beta oxidation of even-chain fatty acids (peroxisomal): 50, 9
- Blood group biosynthesis: 49, 16
- Tricarboxylic acid cycle and glyoxylate/dicarboxylate metabolism: 47, 53
- Chondroitin / heparan sulfate biosynthesis: 45, 44
- Vitamin E metabolism: 45, 55
- Chondroitin sulfate degradation: 44, 17
- Glycolysis / Gluconeogenesis: 40, 81
- Cysteine and methionine metabolism: 40, 39
- Glycosphingolipid biosynthesis-lacto and neolacto series: 40, 25
- Omega-6 fatty acid metabolism: 39, 38
- Starch and sucrose metabolism: 38, 31
- Beta oxidation of unsaturated fatty acids (n-9) (peroxisomal): 38, 9
- Beta oxidation of odd-chain fatty acids (mitochondrial): 38, 12
- Alanine, aspartate and glutamate metabolism: 37, 37
- Lysine metabolism: 37, 46
- Protein degradation: 35, 21
- Pyruvate metabolism: 33, 47
- Bile acid recycling: 33, 16
- Amino sugar and nucleotide sugar metabolism: 32, 31
- Fatty acid biosynthesis (unsaturated): 32, 15
- Glycosphingolipid biosynthesis-ganglio series: 32, 24
- Nicotinate and nicotinamide metabolism: 32, 48
- Fatty acid biosynthesis (even-chain): 30, 6
- Eicosanoid metabolism: 30, 32
- Heparan sulfate degradation: 30, 13
- Pentose phosphate pathway: 29, 29
- Fatty acid biosynthesis (odd-chain): 29, 1
- Linoleate metabolism: 29, 61
- Androgen metabolism: 29, 23
- Glycosylphosphatidylinositol (GPI)-anchor biosynthesis: 29, 25
- Vitamin D metabolism: 28, 10
- Cholesterol biosynthesis 1 (Bloch pathway): 27, 21
- Biopterin metabolism: 27, 12
- Pool reactions: 25, 19
- Protein assembly: 24, 13
- Beta oxidation of poly-unsaturated fatty acids (mitochondrial): 22, 11
- Galactose metabolism: 21, 29
- Propanoate metabolism: 21, 45
- Acylglycerides metabolism: 21, 39
- Beta oxidation of phytanic acid (peroxisomal): 21, 24
- Beta oxidation of unsaturated fatty acids (n-9) (mitochondrial): 21, 14
- Glycosphingolipid metabolism: 21, 78
- Isolated: 21, 474
- Aminoacyl-tRNA biosynthesis: 20, 20
- Fatty acid elongation (even-chain): 20, 15
- O-glycan metabolism: 19, 33
- Beta oxidation of di-unsaturated fatty acids (n-6) (peroxisomal): 19, 11
- Beta oxidation of di-unsaturated fatty acids (n-6) (mitochondrial): 19, 16
- Pantothenate and CoA biosynthesis: 19, 15
- Porphyrin metabolism: 18, 18
- Fructose and mannose metabolism: 17, 27
- Glutathione metabolism: 17, 33
- Beta oxidation of unsaturated fatty acids (n-7) (mitochondrial): 17, 14
- Cholesterol biosynthesis 3 (Kandustch-Russell pathway): 16, 9
- Pentose and glucuronate interconversions: 15, 13
- Histidine metabolism: 15, 45
- Tryptophan metabolism: 14, 19
- Biotin metabolism: 14, 4
- Beta-alanine metabolism: 13, 19
- Beta oxidation of branched-chain fatty acids (mitochondrial): 13, 10
- Serotonin and melatonin biosynthesis: 13, 29
- Metabolism of other amino acids: 12, 9
- Fatty acid elongation (odd-chain): 12, 15
- Fatty acid desaturation (even-chain): 12, 6
- Dietary fiber binding: 12, 0
- Glucocorticoid biosynthesis: 11, 8
- Ascorbate and aldarate metabolism: 11, 8
- Vitamin B6 metabolism: 11, 8
- Oxidative phosphorylation: 10, 100
- ROS detoxification: 10, 4
- Terpenoid backbone biosynthesis: 10, 8
- Glycosphingolipid biosynthesis-globo series: 10, 13
- Ubiquinone synthesis: 10, 3
- Artificial reactions: 9, 0
- Protein modification: 8, 205
- Sulfur metabolism: 8, 7
- C5-branched dibasic acid metabolism: 8, 3
- Carnitine shuttle (peroxisomal): 8, 7
- Beta oxidation of unsaturated fatty acids (n-7) (peroxisomal): 8, 9
- Ether lipid metabolism: 8, 40
- Phosphatidylinositol phosphate metabolism: 8, 9
- Butanoate metabolism: 7, 18
- Riboflavin metabolism: 6, 13
- Thiamine metabolism: 6, 3
- Vitamin A metabolism: 6, 7
- Phenylalanine metabolism: 6, 3
- Cholesterol biosynthesis 2: 4, 3
- Heme synthesis: 4, 2
- Vitamin B12 metabolism: 3, 2
- Heme degradation: 3, 3
- CoA synthesis: 3, 1
- Fatty acid desaturation (odd-chain): 2, 2
- Urea cycle: 2, 1
- Hippurate metabolism: 2, 0
- Lipoic acid metabolism: 1, 1
- Beta oxidation of odd-chain fatty acids (peroxisomal): 1, 0
- Vitamin C metabolism: 1, 0
- Vitamin B2 metabolism: 1, 1
- CoA catabolism: 1, 0

Biomass reaction Protein pool for biomass reaction: 0.0721 glycyl-tRNA(gly) + 0.0801 L-alanyl-tRNA(ala) + 0.0512 L-arginyl-tRNA(arg) + 0.0375 L-asparaginyl-tRNA(asn) + 0.0556 L-aspartyl-tRNA(asp) + 0.0183 L-cysteinyl-tRNA(cys) + 0.0428 L-glutaminyl-tRNA(gln) + 0.0783 L-glutamyl-tRNA(glu) + 0.0228 L-histidyl-tRNA(his) + 0.0442 L-isoleucyl-tRNA(ile) + 0.0911 L-leucyl-tRNA(leu) + 0.0719 L-lysyl-tRNA(lys) + 0.0222 L-methionyl-tRNA(met) + 0.0368 L-phenylalanyl-tRNA(phe) + 0.051 L-prolyl-tRNA(pro) + 0.0661 L-seryl-tRNA(ser) + 0.0535 L-threonyl-tRNA(thr) + 0.0098 L-tryptophanyl-tRNA(trp) + 0.0281 L-tyrosyl-tRNA(tyr) + 0.0667 L-valyl-tRNA(val) => 0.0801 tRNA(ala) + 0.0512 tRNA(arg) + 0.0375 tRNA(asn) + 0.0556 tRNA(asp) + 0.0183 tRNA(cys) + 0.0428 tRNA(gln) + 0.0783 tRNA(glu) + 0.0721 tRNA(gly) + 0.0228 tRNA(his) + 0.0442 tRNA(ile) + 0.0911 tRNA(leu) + 0.0719 tRNA(lys) + 0.0222 tRNA(met) + 0.0368 tRNA(phe) + 0.051 tRNA(pro) + 0.0661 tRNA(ser) + 0.0535 tRNA(thr) + 0.0098 tRNA(trp) + 0.0281 tRNA(tyr) + 0.0667 tRNA(val) + protein pool biomass

Biomass reaction Lipid pool for biomass reaction: 0.1155 cholesterol + 0.0115 cholesterol-ester pool + 0.0205 CL pool + 0.5029 PC-LD pool + 0.1905 PE-LD pool + 0.0692 PI pool + 0.019 PS-LD pool + 0.0613 SM pool + 0.0096 PG-CL pool => lipid pool biomass